One subsystem of KBase model GCF_000008325.1, a genome-scale metabolic model of Methylococcus capsulatus str. Bath: 5 reactions and 6 genes.
The model file names no subsystems; reactions are grouped by the subsystem or pathway that their identifiers have in BiGG, VMH, KEGG or MetaCyc, so a group may be only a fragment of its pathway.

1. Lactose galactohydrolase, EC 3.2.1.108, 3.2.1.23
   H2O + LACT ⇌ D-Glucose + Galactose  (cytosol)
   Genes: MCA_RS04625

2. Amylomaltase (maltohexaose), EC 2.4.1.25
   Maltose + Maltohexaose ⇌ D-Glucose + Maltoheptaose  (cytosol)
   Genes: malQ

3. Glycolate oxidase
   Glycolate + Ubiquinone-8 ⇌ Glyoxalate + Ubiquinol-8  (cytosol)
   Genes: MCA_RS08605 and MCA_RS07385 and glcF and glcE

4. Glycolate oxidase
   Glycolate + Menaquinone 8 → Glyoxalate + Menaquinol 8  (cytosol)
   Genes: MCA_RS07385 and MCA_RS08605 and glcF and glcE

5. Glycolate oxidase
   Glycolate + 2-Demethylmenaquinone 8 → Glyoxalate + 2-Demethylmenaquinol 8  (cytosol)
   Genes: MCA_RS07385 and MCA_RS08605 and glcF and glcE

Genes: MCA_RS04625, MCA_RS08605, MCA_RS07385, glcF, glcE, malQ

Subsystem: Alternate Carbon Metabolism